A KEGG organism pathway
Organism: Shigella boydii CDC 3083-94 (serotype 18) (Prokaryotes > Bacteria > Enterobacteria > Shigella) (part 9 of 9)
Genes are placed on KEGG's reference pathway by orthology. The organism may not use every step.

[Further reactions]
  Glutathionylspermidine <=> Spermidine + Glutathione. ATP + Glutathione + Spermidine <=> ADP + Orthophosphate + Glutathionylspermidine (R01917, EC 6.3.1.8). Catalysed by glutathionylspermidine amidase/synthetase: gsp (SbBS512_E3415).
  Glutathionylspermidine <=> Spermidine + Glutathione. Glutathionylspermidine + H2O <=> Glutathione + Spermidine (R01918, EC 3.5.1.78). Catalysed by glutathionylspermidine amidase/synthetase: gsp.
  O-Acetyl-L-homoserine <=> L-Homocysteine. O-Acetyl-L-homoserine + Thiosulfate + Thioredoxin + H+ <=> L-Homocysteine + Sulfite + Thioredoxin disulfide + Acetate (R02026). Catalysed by cystathionine gamma-synthase: metB.
  Mannitol <=> D-Mannitol 1-phosphate. D-Mannitol 1-phosphate + H2O <=> Mannitol + Orthophosphate (R02167, EC 3.1.3.22). Catalysed by mannitol-1-/sugar-/sorbitol-6-phosphatase: yfbT (SbBS512_E2669); mannitol-1-/sugar-/sorbitol-6-/2-deoxyglucose-6-phosphatase: SbBS512_E1972.
  D-Mannitol 1-phosphate <=> D-Fructose 6-phosphate. D-Mannitol 1-phosphate + NAD+ <=> D-Fructose 6-phosphate + NADH + H+ (R00758, EC 1.1.1.17). Catalysed by mannitol-1-phosphate 5-dehydrogenase: mtlD (SbBS512_E4017).
  (S)-Lactaldehyde <=> (S)-Lactate. (S)-Lactaldehyde + NAD+ + H2O <=> (S)-Lactate + NADH + H+ (R01446, EC 1.2.1.22). Catalysed by lactaldehyde dehydrogenase / glycolaldehyde dehydrogenase: aldA.
  (S)-Lactaldehyde <=> Methylglyoxal. (S)-Lactaldehyde + NAD+ <=> Methylglyoxal + NADH + H+ (R10715, EC 1.1.1.6). Catalysed by glycerol dehydrogenase: gldA.
  Arachidonate <=> Phosphatidylcholine. Phosphatidylcholine + H2O <=> 1-Acyl-sn-glycero-3-phosphocholine + Arachidonate (R01317, EC 3.1.1.4). Catalysed by phospholipase A1/A2: pldA.
  Nicotinamide-beta-riboside <=> Nicotinamide. Nicotinamide-beta-riboside + Orthophosphate <=> Nicotinamide + alpha-D-Ribose 1-phosphate (R02294, EC 2.4.2.1). Catalysed by purine-nucleoside phosphorylase: deoD.
  Nicotinamide-beta-riboside <=> Nicotinamide D-ribonucleotide. Nicotinamide D-ribonucleotide + H2O <=> Nicotinamide-beta-riboside + Orthophosphate (R02323, EC 3.1.3.5). Catalysed by 5'-nucleotidase: nagD; 5'/3'-nucleotidase: surE; 5'-nucleotidase / UDP-sugar diphosphatase: SbBS512_A0223, ushA.
  Nicotinamide D-ribonucleotide <=> NAD+. NAD+ + H2O <=> AMP + Nicotinamide D-ribonucleotide (R00103, EC 3.6.1.22, 3.6.1.9). Catalysed by NAD+ diphosphatase: nudC; nucleoside triphosphate diphosphatase: SbBS512_E3092.
  Nicotinamide D-ribonucleotide <=> NAD+. ATP + Nicotinamide D-ribonucleotide <=> Diphosphate + NAD+ (R00137, EC 2.7.7.1, 2.7.7.18). Catalysed by nicotinate-nucleotide adenylyltransferase: nadD; HTH-type transcriptional regulator, transcriptional repressor of NAD biosynthesis genes: nadR.
  Nicotinamide D-ribonucleotide <=> Nicotinate D-ribonucleotide. Nicotinamide D-ribonucleotide + H2O <=> Nicotinate D-ribonucleotide + Ammonia (R02322, EC 3.5.1.42). Catalysed by nicotinamide-nucleotide amidase: SbBS512_E3177.
  Nicotinamide-beta-riboside <=> Nicotinamide D-ribonucleotide. ATP + Nicotinamide-beta-riboside <=> ADP + Nicotinamide D-ribonucleotide (R02324, EC 2.7.1.22). Catalysed by HTH-type transcriptional regulator, transcriptional repressor of NAD biosynthesis genes: nadR.
  L-Rhamnulose <=> L-Rhamnulose 1-phosphate. ATP + L-Rhamnulose <=> ADP + L-Rhamnulose 1-phosphate (R03014, EC 2.7.1.5). Catalysed by rhamnulokinase: rhaB.
  Deoxycytidine <=> Deoxyuridine. Deoxycytidine + H2O <=> Deoxyuridine + Ammonia (R02485, EC 3.5.4.5). Catalysed by cytidine deaminase: cdd.
  Deoxyuridine <=> dUMP. ATP + Deoxyuridine <=> ADP + dUMP (R02099, EC 2.7.1.21). Catalysed by thymidine kinase: tdk.
  Deoxyuridine <=> dUMP. dUMP + H2O <=> Deoxyuridine + Orthophosphate (R02102, EC 3.1.3.5, 3.1.3.89, 3.1.3.-). Catalysed by 5'-nucleotidase: nagD; 5'/3'-nucleotidase: surE; 5'-deoxynucleotidase: yfbR; pyrimidine 5'-nucleotidase: yjjG; 5'-nucleotidase / UDP-sugar diphosphatase: SbBS512_A0223, ushA.
  Deoxyuridine <=> Uracil. Deoxyuridine + Orthophosphate <=> Uracil + 2-Deoxy-D-ribose 1-phosphate (R02484, EC 2.4.2.3, 2.4.2.4, 2.4.2.1). Catalysed by uridine phosphorylase: udp; thymidine phosphorylase: deoA; purine-nucleoside phosphorylase: deoD.
  (R)-Lactaldehyde <=> Methylglyoxal. (R)-Lactaldehyde + NAD+ <=> Methylglyoxal + NADH + H+ (R02527, EC 1.1.1.79). Catalysed by glyoxylate/hydroxypyruvate reductase: SbBS512_E2296.
  (R)-S-Lactoylglutathione <=> Methylglyoxal. (R)-S-Lactoylglutathione <=> Glutathione + Methylglyoxal (R02530, EC 4.4.1.5). Catalysed by lactoylglutathione lyase: gloA (SbBS512_E1843).
  Mannitol <=> D-Mannitol 1-phosphate. Protein N(pi)-phospho-L-histidine + Mannitol <=> Protein histidine + D-Mannitol 1-phosphate (R02704, EC 2.7.1.197). Catalysed by mannitol PTS system EIIA component: cmtB (SbBS512_E3366); mannitol PTS system EIICBA or EIICB component: cmtA (SbBS512_E3365), mtlA (SbBS512_E4016).
  beta-D-Fructose 6-phosphate <=> alpha-D-Glucose 6-phosphate. alpha-D-Glucose 6-phosphate <=> beta-D-Fructose 6-phosphate (R02740, EC 5.3.1.9). Catalysed by glucose-6-phosphate isomerase: pgi.
  2-Deoxy-D-ribose 1-phosphate <=> 2-Deoxy-D-ribose 5-phosphate (R02749, EC 5.4.2.7). Catalysed by phosphopentomutase: SbBS512_E3757, deoB.
  2-Deoxy-D-ribose 5-phosphate <=> D-Glyceraldehyde 3-phosphate. 2-Deoxy-D-ribose 5-phosphate <=> D-Glyceraldehyde 3-phosphate + Acetaldehyde (R01066, EC 4.1.2.4). Catalysed by deoxyribose-phosphate aldolase: deoC (SbBS512_E4928).
  2-Deoxy-D-ribose 5-phosphate <=> Deoxyribose. 2-Deoxy-D-ribose 5-phosphate + ADP <=> Deoxyribose + ATP (R02750, EC 2.7.1.15). Catalysed by ribokinase: rbsK.
  3-Oxoacyl-[acyl-carrier protein] <=> (3R)-3-Hydroxyacyl-[acyl-carrier protein]. (3R)-3-Hydroxyacyl-[acyl-carrier protein] + NADP+ <=> 3-Oxoacyl-[acyl-carrier protein] + NADPH + H+ (R02767, EC 1.1.1.100). Catalysed by 3-oxoacyl-[acyl-carrier protein] reductase: fabG.
  (3R)-3-Hydroxyacyl-[acyl-carrier protein] <=> trans-2,3-Dehydroacyl-[acyl-carrier protein]. (3R)-3-Hydroxyacyl-[acyl-carrier protein] <=> trans-2,3-Dehydroacyl-[acyl-carrier protein] + H2O (R10208, EC 4.2.1.59). Catalysed by 3-hydroxyacyl-[acyl-carrier protein] dehydratase / trans-2-decenoyl-[acyl-carrier protein] isomerase: fabA; 3-hydroxyacyl-[acyl-carrier-protein] dehydratase: fabZ.
  UDP-N-acetylmuramoyl-L-alanine <=> UDP-N-acetylmuramoyl-L-alanyl-D-glutamate. ATP + UDP-N-acetylmuramoyl-L-alanine + D-Glutamate <=> ADP + Orthophosphate + UDP-N-acetylmuramoyl-L-alanyl-D-glutamate (R02783, EC 6.3.2.9). Catalysed by UDP-N-acetylmuramoylalanine--D-glutamate ligase: murD (SbBS512_E0081).
  UDP-N-acetylmuramoyl-L-alanyl-gamma-D-glutamyl-L-lysine <=> UDPMurNAc(oyl-L-Ala-D-gamma-Glu-L-Lys-D-Ala-D-Ala). ATP + UDP-N-acetylmuramoyl-L-alanyl-gamma-D-glutamyl-L-lysine + D-Alanyl-D-alanine <=> ADP + Orthophosphate + UDPMurNAc(oyl-L-Ala-D-gamma-Glu-L-Lys-D-Ala-D-Ala) (R04573, EC 6.3.2.10). Catalysed by UDP-N-acetylmuramoyl-tripeptide--D-alanyl-D-alanine ligase: murF.
  UDPMurNAc(oyl-L-Ala-D-gamma-Glu-L-Lys-D-Ala-D-Ala) <=> MurAc(oyl-L-Ala-D-gamma-Glu-L-Lys-D-Ala-D-Ala)-diphospho-undecaprenol. UDPMurNAc(oyl-L-Ala-D-gamma-Glu-L-Lys-D-Ala-D-Ala) + di-trans,poly-cis-Undecaprenyl phosphate <=> UMP + MurAc(oyl-L-Ala-D-gamma-Glu-L-Lys-D-Ala-D-Ala)-diphospho-undecaprenol (R05629, EC 2.7.8.13). Catalysed by phospho-N-acetylmuramoyl-pentapeptide-transferase: mraY.
  MurAc(oyl-L-Ala-D-gamma-Glu-L-Lys-D-Ala-D-Ala)-diphospho-undecaprenol <=> Undecaprenyl-diphospho-N-acetylmuramoyl-(N-acetylglucosamine)-L-alanyl-gamma-D-glutamyl-L-lysyl-D-alanyl-D-alanine. MurAc(oyl-L-Ala-D-gamma-Glu-L-Lys-D-Ala-D-Ala)-diphospho-undecaprenol + UDP-N-acetyl-alpha-D-glucosamine <=> Undecaprenyl-diphospho-N-acetylmuramoyl-(N-acetylglucosamine)-L-alanyl-gamma-D-glutamyl-L-lysyl-D-alanyl-D-alanine + UDP (R05662, EC 2.4.1.227). Catalysed by UDP-N-acetylglucosamine--N-acetylmuramyl-(pentapeptide) pyrophosphoryl-undecaprenol N-acetylglucosamine transferase: murG.
  XTP <=> Xanthosine 5'-phosphate. XTP + H2O <=> Xanthosine 5'-phosphate + Diphosphate (R02720, EC 3.6.1.66). Catalysed by XTP/dITP diphosphohydrolase: rdgB.
  L-Sorbose <=> Sorbose 1-phosphate. Protein N(pi)-phospho-L-histidine + L-Sorbose <=> Protein histidine + Sorbose 1-phosphate (R04076, EC 2.7.1.206). Catalysed by sorbose PTS system EIIA component: SbBS512_E4522; sorbose PTS system EIIC component: SbBS512_E4518; sorbose PTS system EIID component: SbBS512_E4517.
  Pantetheine <=> Pantetheine 4'-phosphate. ATP + Pantetheine <=> ADP + Pantetheine 4'-phosphate (R02971, EC 2.7.1.33). Catalysed by type I pantothenate kinase: coaA.
  UDP-N-acetylmuramoyl-L-alanine <=> UDP-N-acetylmuramate. ATP + UDP-N-acetylmuramate + L-Alanine <=> ADP + Orthophosphate + UDP-N-acetylmuramoyl-L-alanine (R03193, EC 6.3.2.8). Catalysed by UDP-N-acetylmuramate--alanine ligase: murC (SbBS512_E0084).
  O-Acetyl-L-homoserine <=> L-Cystathionine. O-Acetyl-L-homoserine + L-Cysteine <=> L-Cystathionine + Acetate (R03217, EC 2.5.1.48). Catalysed by cystathionine gamma-synthase: metB.
  3-Hydroxyphenylacetate <=> 3,4-Dihydroxyphenylacetate. 3-Hydroxyphenylacetate + Oxygen + NADH + H+ <=> 3,4-Dihydroxyphenylacetate + NAD+ + H2O (R03299, EC 1.14.14.9). Catalysed by 4-hydroxyphenylacetate 3-monooxygenase: hpaB; flavin reductase (NADH): hpaC.
  (R)-3-(4-Hydroxyphenyl)lactate <=> 3-(4-Hydroxyphenyl)pyruvate. (R)-3-(4-Hydroxyphenyl)lactate + NAD+ <=> 3-(4-Hydroxyphenyl)pyruvate + NADH + H+ (R03337, EC 1.1.1.237). Catalysed by hydroxycarboxylate dehydrogenase B: SbBS512_E2551.
  (R)-3-(4-Hydroxyphenyl)lactate <=> 3-(4-Hydroxyphenyl)pyruvate. (R)-3-(4-Hydroxyphenyl)lactate + NADP+ <=> 3-(4-Hydroxyphenyl)pyruvate + NADPH + H+ (R03339, EC 1.1.1.237). Catalysed by hydroxycarboxylate dehydrogenase B: SbBS512_E2551.
  2',3'-Cyclic AMP <=> 3'-AMP. 2',3'-Cyclic AMP + H2O <=> 3'-AMP (R03537, EC 3.1.4.16). Catalysed by 2',3'-cyclic-nucleotide 2'-phosphodiesterase / 3'-nucleotidase: SbBS512_E4754.
  3'-AMP <=> Adenosine. 3'-AMP + H2O <=> Adenosine + Orthophosphate (R01562, EC 3.1.3.6). Catalysed by 2',3'-cyclic-nucleotide 2'-phosphodiesterase / 3'-nucleotidase: SbBS512_E4754; 5'/3'-nucleotidase: surE.
  2',3'-Cyclic UMP <=> 3'-UMP. 2',3'-Cyclic UMP + H2O <=> 3'-UMP (R03538, EC 3.1.4.16). Catalysed by 2',3'-cyclic-nucleotide 2'-phosphodiesterase / 3'-nucleotidase: SbBS512_E4754.
  3'-UMP <=> Uridine. 3'-UMP + H2O <=> Uridine + Orthophosphate (R01877, EC 3.1.3.6). Catalysed by 2',3'-cyclic-nucleotide 2'-phosphodiesterase / 3'-nucleotidase: SbBS512_E4754; 5'/3'-nucleotidase: surE.
  Carbamate <=> Carbamoyl phosphate. ATP + Carbamate <=> ADP + Carbamoyl phosphate (R01395, EC 6.3.5.5). Catalysed by carbamoyl-phosphate synthase large subunit: carB; carbamoyl-phosphate synthase small subunit: carA.
  L-Selenocysteine <=> L-Alanine + Hydrogen selenide. L-Selenocysteine + Reduced acceptor <=> Hydrogen selenide + L-Alanine + Acceptor (R03599, EC 4.4.1.16). Catalysed by cysteine desulfurase / selenocysteine lyase: sufS (SbBS512_E1881).
  Hydrogen selenide <=> Selenophosphoric acid. ATP + Hydrogen selenide + H2O <=> AMP + Selenophosphoric acid + Orthophosphate (R03595, EC 2.7.9.3). Catalysed by selenide, water dikinase: selD (SbBS512_E2019).
  Selenophosphoric acid <=> L-Selenocysteinyl-tRNA(Sec). L-Seryl-tRNA(Sec) + Selenophosphoric acid <=> L-Selenocysteinyl-tRNA(Sec) + Orthophosphate (R08219, EC 2.9.1.1). Catalysed by L-seryl-tRNA(Ser) seleniumtransferase: selA (SbBS512_E4006).
  Linoleate <=> Phosphatidylcholine. Phosphatidylcholine + H2O <=> 1-Acyl-sn-glycero-3-phosphocholine + Linoleate (R07064, EC 3.1.1.4). Catalysed by phospholipase A1/A2: pldA.
  Glutaminyl-tRNA <=> L-Glutamine. ATP + L-Glutamine + tRNA(Gln) <=> AMP + Diphosphate + Glutaminyl-tRNA (R03652, EC 6.1.1.18). Catalysed by glutaminyl-tRNA synthetase: glnS (SbBS512_E0570).
  Phylloquinone <=> Phylloquinol. Phylloquinone + NADH + H+ <=> Phylloquinol + NAD+ (R03816, EC 1.6.5.2). Catalysed by NAD(P)H dehydrogenase (quinone): SbBS512_E4752.
  2',3'-Cyclic CMP <=> 3'-CMP. 2',3'-Cyclic CMP + H2O <=> 3'-CMP (R03929, EC 3.1.4.16). Catalysed by 2',3'-cyclic-nucleotide 2'-phosphodiesterase / 3'-nucleotidase: SbBS512_E4754.
  3'-CMP <=> Cytidine. 3'-CMP + H2O <=> Cytidine + Orthophosphate (R02370, EC 3.1.3.6). Catalysed by 2',3'-cyclic-nucleotide 2'-phosphodiesterase / 3'-nucleotidase: SbBS512_E4754; 5'/3'-nucleotidase: surE.
  3-Hydroxyisovaleryl-CoA <=> 3-Methylcrotonyl-CoA. 3-Hydroxyisovaleryl-CoA <=> 3-Methylcrotonyl-CoA + H2O (R04137, EC 4.2.1.17). Catalysed by 3-hydroxyacyl-CoA dehydrogenase / enoyl-CoA hydratase / 3-hydroxybutyryl-CoA epimerase: fadJ; 3-hydroxyacyl-CoA dehydrogenase / enoyl-CoA hydratase / 3-hydroxybutyryl-CoA epimerase / enoyl-CoA isomerase: fadB.
  (2S,3S)-3-Hydroxy-2-methylbutanoyl-CoA <=> 2-Methylacetoacetyl-CoA. (2S,3S)-3-Hydroxy-2-methylbutanoyl-CoA + NAD+ <=> 2-Methylacetoacetyl-CoA + NADH + H+ (R04203, EC 1.1.1.35). Catalysed by 3-hydroxyacyl-CoA dehydrogenase / enoyl-CoA hydratase / 3-hydroxybutyryl-CoA epimerase: fadJ; 3-hydroxyacyl-CoA dehydrogenase / enoyl-CoA hydratase / 3-hydroxybutyryl-CoA epimerase / enoyl-CoA isomerase: fadB.
  (2S,3S)-3-Hydroxy-2-methylbutanoyl-CoA <=> 2-Methylbut-2-enoyl-CoA. (2S,3S)-3-Hydroxy-2-methylbutanoyl-CoA <=> 2-Methylbut-2-enoyl-CoA + H2O (R04204, EC 4.2.1.17). Catalysed by 3-hydroxyacyl-CoA dehydrogenase / enoyl-CoA hydratase / 3-hydroxybutyryl-CoA epimerase: fadJ; 3-hydroxyacyl-CoA dehydrogenase / enoyl-CoA hydratase / 3-hydroxybutyryl-CoA epimerase / enoyl-CoA isomerase: fadB.
  L-Selenocysteine <=> L-Selenocystathionine. O-Phosphorylhomoserine + L-Selenocysteine <=> L-Selenocystathionine + Orthophosphate (R04944, EC 2.5.1.48). Catalysed by cystathionine gamma-synthase: metB.
  L-Selenocystathionine <=> Selenohomocysteine. L-Selenocystathionine + H2O <=> Selenohomocysteine + Ammonia + Pyruvate (R04941, EC 4.4.1.13). Catalysed by cysteine-S-conjugate beta-lyase: metC; cysteine-S-conjugate beta-lyase: malY.
  Selenohomocysteine <=> L-Selenomethionine. Selenohomocysteine + 5-Methyltetrahydropteroyltri-L-glutamate <=> L-Selenomethionine + Tetrahydropteroyltri-L-glutamate (R09365, EC 2.1.1.13, 2.1.1.14). Catalysed by 5-methyltetrahydrofolate--homocysteine methyltransferase: SbBS512_E4513; 5-methyltetrahydropteroyltriglutamate--homocysteine methyltransferase: metE.
  L-Selenomethionine <=> Selenomethionyl-tRNA(Met). ATP + L-Selenomethionine + tRNA(Met) <=> AMP + Diphosphate + Selenomethionyl-tRNA(Met) (R04773, EC 6.1.1.10). Catalysed by methionyl-tRNA synthetase: metG (SbBS512_E0856).
  L-Selenocysteine <=> L-Selenocystathionine. O-Succinyl-L-homoserine + L-Selenocysteine <=> L-Selenocystathionine + Succinate (R04946, EC 2.5.1.48). Catalysed by cystathionine gamma-synthase: metB.
  D-Urobilinogen <=> Bilirubin beta-diglucuronide. Bilirubin beta-diglucuronide + 2 H2O + 3 Reduced acceptor <=> D-Urobilinogen + 2 D-Glucuronate + 3 Acceptor (R04979, EC 3.2.1.31). Catalysed by beta-glucuronidase: uidA.
  2',3'-Cyclic GMP <=> Guanosine 3'-phosphate. 2',3'-Cyclic GMP + H2O <=> Guanosine 3'-phosphate (R05135, EC 3.1.4.16). Catalysed by 2',3'-cyclic-nucleotide 2'-phosphodiesterase / 3'-nucleotidase: SbBS512_E4754.
  Guanosine 3'-phosphate <=> Guanosine. Guanosine 3'-phosphate + H2O <=> Guanosine + Orthophosphate (R02148, EC 3.1.3.6). Catalysed by 2',3'-cyclic-nucleotide 2'-phosphodiesterase / 3'-nucleotidase: SbBS512_E4754; 5'/3'-nucleotidase: surE.
  trans-3-Chloroallyl aldehyde <=> trans-3-Chloro-2-propene-1-ol. trans-3-Chloro-2-propene-1-ol + NAD+ <=> trans-3-Chloroallyl aldehyde + NADH + H+ (R05233, EC 1.1.1.1). Catalysed by S-(hydroxymethyl)glutathione dehydrogenase / alcohol dehydrogenase: adhC; acetaldehyde dehydrogenase / alcohol dehydrogenase: adhE; alcohol dehydrogenase: adhB.
  cis-3-Chloroallyl aldehyde <=> cis-3-Chloro-2-propene-1-ol. cis-3-Chloro-2-propene-1-ol + NAD+ <=> cis-3-Chloroallyl aldehyde + NADH + H+ (R05234, EC 1.1.1.1). Catalysed by S-(hydroxymethyl)glutathione dehydrogenase / alcohol dehydrogenase: adhC; acetaldehyde dehydrogenase / alcohol dehydrogenase: adhE; alcohol dehydrogenase: adhB.
  cis-2-Chloro-4-carboxymethylenebut-2-en-1,4-olide <=> 2-Chloromaleylacetate. cis-2-Chloro-4-carboxymethylenebut-2-en-1,4-olide + H2O <=> 2-Chloromaleylacetate (R05511, EC 3.1.1.45). Catalysed by carboxymethylenebutenolidase: SbBS512_E3428, SbBS512_E4302.
  Reduced riboflavin <=> Riboflavin. Reduced riboflavin + NADP+ <=> Riboflavin + NADPH + H+ (R05707, EC 1.5.1.41). Catalysed by NAD(P)H-flavin reductase: fre.
  D-Sorbitol <=> Sorbitol 6-phosphate. Protein N(pi)-phospho-L-histidine + D-Sorbitol <=> Protein histidine + Sorbitol 6-phosphate (R05820, EC 2.7.1.198). Catalysed by glucitol/sorbitol PTS system EIIA component: srlB (SbBS512_E3173); glucitol/sorbitol PTS system EIIB component: srlE (SbBS512_E3174); glucitol/sorbitol PTS system EIIC component: srlA (SbBS512_E3175).
  Sorbitol 6-phosphate <=> D-Fructose 6-phosphate. Sorbitol 6-phosphate + NAD+ <=> D-Fructose 6-phosphate + NADH + H+ (R07133, EC 1.1.1.140). Catalysed by sorbitol-6-phosphate 2-dehydrogenase: srlD (SbBS512_E3172), SbBS512_E4523.
  L-Allothreonine <=> Glycine. L-Allothreonine <=> Glycine + Acetaldehyde (R06171, EC 4.1.2.48). Catalysed by threonine aldolase: ltaE.
  (R,R)-Tartaric acid <=> 2-Hydroxy-3-oxosuccinate. (R,R)-Tartaric acid + NAD+ <=> 2-Hydroxy-3-oxosuccinate + NADH + H+ (R06180, EC 1.1.1.93). Catalysed by tartrate dehydrogenase/decarboxylase / D-malate dehydrogenase: ttuC.
  Quinate <=> 3-Dehydroquinate. Quinate + NADP+ <=> 3-Dehydroquinate + NADPH + H+ (R06846, EC 1.1.1.282). Catalysed by quinate/shikimate dehydrogenase: SbBS512_E1895.
  1-(1-Alkenyl)-sn-glycero-3-phosphoethanolamine <=> O-1-Alk-1-enyl-2-acyl-sn-glycero-3-phosphoethanolamine. O-1-Alk-1-enyl-2-acyl-sn-glycero-3-phosphoethanolamine + H2O <=> 1-(1-Alkenyl)-sn-glycero-3-phosphoethanolamine + Carboxylate (R07379, EC 3.1.1.4). Catalysed by phospholipase A1/A2: pldA.
  (R)-Lipoate <=> Lipoyl-AMP. ATP + (R)-Lipoate <=> Diphosphate + Lipoyl-AMP (R07770, EC 6.3.1.20). Catalysed by lipoate---protein ligase: lplA.
  4-Fluoromuconolactone <=> 2-Maleylacetate. 4-Fluoromuconolactone + H2O <=> 2-Maleylacetate + Hydrofluoric acid (R08121, EC 3.1.1.45). Catalysed by carboxymethylenebutenolidase: SbBS512_E3428, SbBS512_E4302.
  FADH2 <=> FAD. FADH2 + NAD+ <=> FAD + NADH + H+ (R09748, EC 1.5.1.36). Catalysed by flavin reductase (NADH): hpaC.
  Reduced riboflavin <=> Riboflavin. Reduced riboflavin + NAD+ <=> Riboflavin + NADH + H+ (R09750, EC 1.5.1.36, 1.5.1.41). Catalysed by flavin reductase (NADH): hpaC; NAD(P)H-flavin reductase: fre.
  Linamarin <=> Acetone cyanohydrin. Linamarin + H2O <=> Acetone cyanohydrin + beta-D-Glucose (R10040, EC 3.2.1.21). Catalysed by beta-glucosidase: bglX.
  Biotin sulfoxide <=> Biotin. Biotin sulfoxide + NADPH + H+ <=> Biotin + NADP+ + H2O (R10127, EC 1.-.-.-). Catalysed by biotin/methionine sulfoxide reductase: bisC (SbBS512_E3976).
  Propane-1,2-diol <=> Hydroxyacetone. Propane-1,2-diol + NAD+ <=> Hydroxyacetone + NADH + H+ (R10717, EC 1.1.1.6). Catalysed by glycerol dehydrogenase: gldA.
  L-Allothreonine <=> L-2-Amino-3-oxobutanoic acid. L-Allothreonine + NADP+ <=> L-2-Amino-3-oxobutanoic acid + NADPH + H+ (R10851, EC 1.1.1.381). Catalysed by 3-hydroxy acid dehydrogenase / malonic semialdehyde reductase: SbBS512_E1701.
  (S)-2-Aminobutanoate <=> 2-Oxobutanoate. (S)-2-Aminobutanoate + 2-Oxoglutarate <=> 2-Oxobutanoate + L-Glutamate (R10991, EC 2.6.1.42). Catalysed by branched-chain amino acid aminotransferase: ilvE.
  (S)-2-Aminobutanoate <=> gamma-L-Glutamyl-L-2-aminobutyrate. ATP + L-Glutamate + (S)-2-Aminobutanoate <=> ADP + Orthophosphate + gamma-L-Glutamyl-L-2-aminobutyrate (R10993, EC 6.3.2.2). Catalysed by glutamate---cysteine ligase: gshA.
  gamma-L-Glutamyl-L-2-aminobutyrate <=> Ophthalmate. ATP + gamma-L-Glutamyl-L-2-aminobutyrate + Glycine <=> ADP + Orthophosphate + Ophthalmate (R10994, EC 6.3.2.3). Catalysed by glutathione synthase: gshB.
  (R)-Lipoate <=> Enzyme N6-(lipoyl)lysine. ATP + (R)-Lipoate + [Lipoyl-carrier protein]-L-lysine <=> Protein N6-(lipoyl)lysine + AMP + Diphosphate (R11143, EC 6.3.1.20). Catalysed by lipoate---protein ligase: lplA.
  H. pylori KDO2-lipid IVA <=> Stearoyl-KDO2-lipid IVA. Octadecanoyl-[acyl-carrier protein] + H. pylori KDO2-lipid IVA <=> Stearoyl-KDO2-lipid IVA + Acyl-carrier protein (R12193, EC 2.3.1.-). Catalysed by Kdo2-lipid IVA lauroyltransferase/acyltransferase: lpxL.
  Acyl-[acyl-carrier protein] <=> Acyl phosphate. Acyl-[acyl-carrier protein] + Orthophosphate <=> Acyl phosphate + Acyl-carrier protein (R12240, EC 2.3.1.274). Catalysed by phosphate acyltransferase: plsX (SbBS512_E2234).
  (R)-Lipoate <=> Lipoylprotein. ATP + (R)-Lipoate + Glycine cleavage system H <=> Lipoylprotein + AMP + Diphosphate (R12433, EC 6.3.1.20). Catalysed by lipoate---protein ligase: lplA.
  Dihydrolipoate <=> Dihydrolipoyl-AMP. ATP + Dihydrolipoate <=> Dihydrolipoyl-AMP + Diphosphate (R12434). Catalysed by lipoate---protein ligase: lplA.
  Daidzin <=> Daidzein. Daidzin + H2O <=> Daidzein + beta-D-Glucose (R13051, EC 3.2.1.21). Catalysed by beta-glucosidase: bglX.
  Acyl-[acyl-carrier protein] + Malonyl-[acyl-carrier protein] <=> 3-Oxoacyl-[acyl-carrier protein] + CO2 + Acyl-carrier protein (R02768, EC 2.3.1.179, 2.3.1.41). Catalysed by 3-oxoacyl-[acyl-carrier-protein] synthase I: fabB; 3-oxoacyl-[acyl-carrier-protein] synthase II: fabF.

[Other genes on the map]
  SbBS512_E0656: cyd operon protein YbgT [K00424; EC 7.1.1.7]
  atpB (SbBS512_E4183): ATP synthase F0, A subunit [K02108]
  atpF (SbBS512_E4185): ATP synthase F0, B subunit [K02109]
  atpE (SbBS512_E4184): ATP synthase F0, C subunit [K02110]
  atpA (SbBS512_E4187): ATP synthase F1, alpha subunit [K02111; EC 7.1.2.2, 7.2.2.1]
  atpD (SbBS512_E4189): ATP synthase F1, beta subunit [K02112; EC 7.1.2.2, 7.2.2.1]
  atpH (SbBS512_E4186): ATP synthase F1, delta subunit [K02113]
  atpC (SbBS512_E4190): ATP synthase F1, epsilon subunit [K02114]
  atpG (SbBS512_E4188): ATP synthase F1, gamma subunit [K02115]
  cyoC (SbBS512_E0352): cytochrome o ubiquinol oxidase, subunit III [K02299]
  cyoD (SbBS512_E0351): cytochrome o ubiquinol oxidase, subunit IV [K02300]
  fucU (SbBS512_E3066): fucose operon protein FucU [K02431; EC 5.1.3.29]
  nagB (SbBS512_E0573): glucosamine-6-phosphate isomerase [K02564; EC 3.5.99.6]
  rfaC (SbBS512_E4048): lipopolysaccharide heptosyltransferase I [K02841; EC 2.4.99.23]
  rfaF (SbBS512_E4047): lipopolysaccharide heptosyltransferase II [K02843; EC 2.4.99.24]
  rfaG (SbBS512_E4056): lipopolysaccharide core biosynthesis protein RfaG [K02844; EC 2.4.1.-]
  SbBS512_E4049: O-antigen polymerase [K02847; EC 2.4.99.26]
  rfaP (SbBS512_E4055): lipopolysaccharide core biosynthesis protein RfaP [K02848; EC 2.7.1.235]
  rfaQ (SbBS512_E4057): lipopolysaccharide core biosynthesis glycosyltransferase RfaQ [K02849; EC 2.4.99.25]
  rfaY (SbBS512_E4052): lipopolysaccharide core biosynthesis protein RfaY [K02850; EC 2.7.1.-]
  rfaI (SbBS512_E4054): lipopolysaccharide 1,3-galactosyltransferase [K03275; EC 2.4.1.-]
  rfaJ2 (SbBS512_E4053): lipopolysaccharide 1,2-glucosyltransferase [K03276; EC 2.4.1.-]
  torD (SbBS512_E2316): chaperone protein TorD [K03533]
  ftsI (SbBS512_E0077): peptidoglycan synthetase FtsI [K03587; EC 3.4.16.4]
  ndh (SbBS512_E2214): NADH dehydrogenase [K03885; EC 1.6.5.9]
  mrcB (SbBS512_E0140): penicillin-binding protein 1B [K05365; EC 2.4.99.28, 3.4.16.4]
  mrcA (SbBS512_E3773): penicillin-binding protein 1A [K05366; EC 2.4.99.28, 3.4.16.4]
  pbpC (SbBS512_E2894): penicillin-binding protein 1C [K05367; EC 2.4.99.28]
  mrdA (SbBS512_E0616): penicillin-binding protein 2 [K05515; EC 3.4.16.4]
  dacA (SbBS512_E0619): serine-type D-Ala-D-Ala carboxypeptidase [K07258; EC 3.4.16.4]
  dacC (SbBS512_E2506): serine-type D-Ala-D-Ala carboxypeptidase [K07258; EC 3.4.16.4]
  dacB (SbBS512_E3588): D-alanyl-D-alanine carboxypeptidase/D-alanyl-D-alanine-endopeptidase [K07259; EC 3.4.16.4, 3.4.21.-]
  torY (SbBS512_E2166): trimethylamine N-oxide reductase III, c-type cytochrome subunit TorY [K07821]
  SbBS512_E3615: sterol-binding protein [K24843]

This pathway is Metabolic pathways - Shigella boydii CDC 3083-94 (serotype 18).
KEGG pathway sbc01100

[Modules complete in this genome]
  Valine/isoleucine biosynthesis, pyruvate => valine / 2-oxobutanoate => isoleucine (M00019)
  Serine biosynthesis, glycerate-3P => serine (M00020)
  Cysteine biosynthesis, serine => cysteine (M00021)
  Shikimate pathway, phosphoenolpyruvate + erythrose-4P => chorismate (M00022)
  Tryptophan biosynthesis, chorismate => tryptophan (M00023)
  Phenylalanine biosynthesis, chorismate => phenylpyruvate => phenylalanine (M00024)
  Tyrosine biosynthesis, chorismate => HPP => tyrosine (M00025)
  Riboflavin biosynthesis, plants and bacteria, GTP => riboflavin/FMN/FAD (M00125)
  Tetrahydrofolate biosynthesis, GTP => THF (M00126)
  Fumarate reductase, prokaryotes (M00150)
  C10-C20 isoprenoid biosynthesis, bacteria (M00364)
  Histidine biosynthesis, PRPP => histidine (M00026)
  Ornithine biosynthesis, glutamate => ornithine (M00028)
  De novo purine biosynthesis, PRPP + glutamine => IMP (M00048)
  Adenine ribonucleotide biosynthesis, IMP => ADP,ATP (M00049)
  Guanine ribonucleotide biosynthesis, IMP => GDP,GTP (M00050)
  De novo pyrimidine biosynthesis, glutamine (+ PRPP) => UMP (M00051)
  Pyrimidine ribonucleotide biosynthesis, UMP => UDP/UTP,CDP/CTP (M00052)
  Deoxyribonucleotide biosynthesis, ADP/GDP/CDP/UDP => dATP/dGTP/dCTP/dUTP (M00053)
  beta-Oxidation, acyl-CoA synthesis (M00086)
  Polyamine biosynthesis, arginine => agmatine => putrescine => spermidine (M00133)
  KDO2-lipid A biosynthesis, Raetz pathway, LpxL-LpxM type (M00060)
  Glucuronate degradation, glucuronate => pyruvate + glyceraldehyde-3P (M00061)
  CMP-KDO biosynthesis, ribulose-5P => CMP-KDO (M00063)
  ADP-LDmanHep biosynthesis, sedoheptulose-7P => ADP-LDmanHep (M00064)
  Cytochrome bd ubiquinol oxidase (M00153)
  NADH:quinone oxidoreductase, prokaryotes (M00144)
  Succinate dehydrogenase, prokaryotes (M00149)
  Citrate cycle, first carbon oxidation, oxaloacetate => 2-oxoglutarate (M00010)
  Citrate cycle, second carbon oxidation, 2-oxoglutarate => oxaloacetate (M00011)
  Glyoxylate cycle (M00012)
  Glycolysis, core module involving three-carbon compounds (M00002)
  Gluconeogenesis, oxaloacetate => fructose-6P (M00003)
  Pentose phosphate pathway (Pentose phosphate cycle) (M00004)
  PRPP biosynthesis, ribose-5P => PRPP (M00005)
  Pentose phosphate pathway, oxidative phase, glucose-6P => ribulose-5P (M00006)
  Glycolysis (Embden-Meyerhof pathway), glucose => pyruvate (M00001)
  Menaquinone biosynthesis, chorismate (+ polyprenyl-PP) => menaquinol (M00116)
  Ubiquinone biosynthesis, prokaryotes, chorismate (+ polyprenyl-PP) => ubiquinol (M00117)
  Glutathione biosynthesis, glutamate => glutathione (M00118)
  Pantothenate biosynthesis, valine/L-aspartate => pantothenate (M00119)
  Pentose phosphate pathway, non-oxidative phase, fructose-6P => ribose-5P (M00007)
  Entner-Doudoroff pathway, glucose-6P => glyceraldehyde-3P + pyruvate (M00008)
  Citrate cycle (TCA cycle, Krebs cycle) (M00009)
  Proline biosynthesis, glutamate => proline (M00015)
  Lysine biosynthesis, succinyl-DAP pathway, aspartate => lysine (M00016)
  Methionine biosynthesis, aspartate => homoserine => methionine (M00017)
  Threonine biosynthesis, aspartate => homoserine => threonine (M00018)
  Coenzyme A biosynthesis, pantothenate => CoA (M00120)
  Heme biosynthesis, plants and bacteria, glutamate => heme (M00121)
  Biotin biosynthesis, pimeloyl-ACP/CoA => biotin (M00123)
  Pyridoxal phosphate biosynthesis, erythrose-4P => pyridoxal-P (M00124)
  C5 isoprenoid biosynthesis, non-mevalonate pathway (M00096)
  Assimilatory sulfate reduction, sulfate => H2S (M00176)
  Homoprotocatechuate degradation, homoprotocatechuate => 2-oxohept-3-enedioate (M00533)
  UDP-Glc biosynthesis, Glc => UDP-Glc (M00549)
  Glycine cleavage system (M00621)
  Galactose degradation, Leloir pathway, galactose => alpha-D-glucose-1P (M00632)
  Cytochrome o ubiquinol oxidase (M00417)
  UDP-Gal biosynthesis, Gal => UDP-Gal (M00554)
  Dissimilatory nitrate reduction, nitrate => ammonia (M00530)
  Isoleucine biosynthesis, threonine => 2-oxobutanoate => isoleucine (M00570)
  Pimeloyl-ACP biosynthesis, BioC-BioH pathway, malonyl-ACP => pimeloyl-ACP (M00572)
  Galacturonate degradation, bacteria, galacturonate => pyruvate + glyceraldehyde-3P (M00631)
  F-type ATPase, prokaryotes and chloroplasts (M00157)
  Phosphate acetyltransferase-acetate kinase pathway, acetyl-CoA => acetate (M00579)
  Leucine biosynthesis, 2-oxoisovalerate => 2-oxoisocaproate (M00432)
  Fatty acid biosynthesis, initiation (M00082)
  Fatty acid biosynthesis, elongation (M00083)
  CAM (Crassulacean acid metabolism), dark (M00168)
  Pyruvate oxidation, pyruvate => acetyl-CoA (M00307)
  beta-Oxidation (M00087)
  Phosphatidylethanolamine (PE) biosynthesis, PA => PS => PE (M00093)
  Arginine biosynthesis, ornithine => arginine (M00844)
  Siroheme biosynthesis, glutamyl-tRNA => siroheme (M00846)
  Glycogen degradation, glycogen => glucose-6P (M00855)
  dTDP-L-Rha biosynthesis, Glc-1P => dTDP-L-Rha (M00793)
  Glycogen biosynthesis, glucose-1P => glycogen/starch (M00854)
  Arginine succinyltransferase pathway, arginine => glutamate (M00879)
  Lipoic acid biosynthesis, plants and bacteria, octanoyl-ACP => dihydrolipoyl-E2/H (M00881)
  Molybdenum cofactor biosynthesis, GTP => molybdenum cofactor (M00880)
  Pyrimidine deoxyribonucleotide biosynthesis, UDP => dTTP (M00938)
  Proline degradation, proline => glutamate (M00970)
  UDP-GlcNAc biosynthesis, prokaryotes, Fru-6P => UDP-GlcNAc (M00909)
  Aerobactin biosynthesis, lysine => aerobactin (M00918)
  Thiamine salvage pathway, HMP/HET => TMP (M00899)
  Ubiquinone biosynthesis, O2-independent, prokaryotes, chorismate (+ polyprenyl-PP) => ubiquinol (M00989)
  UDP-MurNAc biosynthesis, Fru-6P => UDP-MurNAc (M00995)
  GDP-L-Fuc biosynthesis, GDP-Man => GDP-L-Fuc (M01016)
  PreQ1 biosynthesis, GTP => 7-Aminomethyl-7-deazaguanine (M00988)
  UDP-GlcA/GalA biosynthesis, UDP-Glc => UDP-GlcA => UDP-GalA (M00999)
  UDP-ManNAcA biosynthesis, UDP-GlcNAc => UDP-ManNAcA (M01014)
  dTDP-D-Fuc4NAc biosynthesis, Glc-1P => dTDP-D-Fuc4NAc (M01025)
  GDP-Man biosynthesis, Fru-6P => GDP-Man (M01000)

[Related pathways]
  Glycolysis / Gluconeogenesis; Citrate cycle (TCA cycle); Pentose phosphate pathway; Pentose and glucuronate interconversions; Fructose and mannose metabolism; Galactose metabolism; Ascorbate and aldarate metabolism; Fatty acid biosynthesis; Fatty acid degradation; Secondary bile acid biosynthesis; Ubiquinone and other terpenoid-quinone biosynthesis; Oxidative phosphorylation; Arginine biosynthesis; Purine metabolism; Pyrimidine metabolism; Alanine, aspartate and glutamate metabolism; Glycine, serine and threonine metabolism; Monobactam biosynthesis; Cysteine and methionine metabolism; Valine, leucine and isoleucine degradation; Valine, leucine and isoleucine biosynthesis; Lysine biosynthesis; Lysine degradation; Arginine and proline metabolism; Carbapenem biosynthesis; Histidine metabolism; Tyrosine metabolism; Phenylalanine metabolism; Chlorocyclohexane and chlorobenzene degradation; Benzoate degradation; Fluorobenzoate degradation; Tryptophan metabolism; Phenylalanine, tyrosine and tryptophan biosynthesis; Novobiocin biosynthesis; beta-Alanine metabolism; Taurine and hypotaurine metabolism; Selenocompound metabolism; Cyanoamino acid metabolism; D-Amino acid metabolism; Glutathione metabolism; Starch and sucrose metabolism; Other glycan degradation; Amino sugar and nucleotide sugar metabolism; Streptomycin biosynthesis; Polyketide sugar unit biosynthesis; Acarbose and validamycin biosynthesis; Lipopolysaccharide biosynthesis; O-Antigen nucleotide sugar biosynthesis; O-Antigen repeat unit biosynthesis; Exopolysaccharide biosynthesis; Peptidoglycan biosynthesis; Teichoic acid biosynthesis; Glycerolipid metabolism; Inositol phosphate metabolism; Glycerophospholipid metabolism; Ether lipid metabolism; alpha-Linolenic acid metabolism; Pyruvate metabolism; Toluene degradation; Chloroalkane and chloroalkene degradation; Naphthalene degradation; Aminobenzoate degradation; Glyoxylate and dicarboxylate metabolism; Nitrotoluene degradation; Propanoate metabolism; Butanoate metabolism; C5-Branched dibasic acid metabolism; One carbon pool by folate; Methane metabolism; Carbon fixation by Calvin cycle; Other carbon fixation pathways; Thiamine metabolism; Riboflavin metabolism; Vitamin B6 metabolism; Nicotinate and nicotinamide metabolism; Pantothenate and CoA biosynthesis; Biotin metabolism; Lipoic acid metabolism; Folate biosynthesis; Porphyrin metabolism; Terpenoid backbone biosynthesis; Pinene, camphor and geraniol degradation; Nitrogen metabolism; Sulfur metabolism; Caprolactam degradation; Degradation of flavonoids; Biosynthesis of various other secondary metabolites; Biosynthesis of various plant secondary metabolites; Biosynthesis of unsaturated fatty acids; Biosynthesis of siderophore group nonribosomal peptides
